Aminoacyl-tRNA biosynthesis - Flavobacterium psychrophilum v4-33
KEGG pathway fpk00970
Organism: Flavobacterium psychrophilum v4-33 (Prokaryotes > Bacteria > Bacteroidota > Flavobacterium)
Projected from a reference pathway through KEGG orthologs, so not all of it need apply to this organism.
Class: Genetic Information Processing > Translation

Reactions
L-Tyrosine => L-Tyrosyl-tRNA(Tyr). ATP + L-Tyrosine + tRNA(Tyr) <=> AMP + Diphosphate + L-Tyrosyl-tRNA(Tyr) (R02918, EC 6.1.1.1). Catalysed by tyrosyl-tRNA synthetase: IA06_00740.
L-Alanine => L-Alanyl-tRNA. ATP + L-Alanine + tRNA(Ala) <=> AMP + Diphosphate + L-Alanyl-tRNA (R03038, EC 6.1.1.7). Catalysed by alanyl-tRNA synthetase: IA06_09435.
L-Arginine => L-Arginyl-tRNA(Arg). ATP + L-Arginine + tRNA(Arg) <=> AMP + Diphosphate + L-Arginyl-tRNA(Arg) (R03646, EC 6.1.1.19). Catalysed by arginyl-tRNA synthetase: IA06_07165.
L-Asparagine => L-Asparaginyl-tRNA(Asn). ATP + L-Asparagine + tRNA(Asn) <=> AMP + Diphosphate + L-Asparaginyl-tRNA(Asn) (R03648, EC 6.1.1.22). Catalysed by asparaginyl-tRNA synthetase: IA06_11090.
L-Cysteine => L-Cysteinyl-tRNA(Cys). ATP + L-Cysteine + tRNA(Cys) <=> AMP + Diphosphate + L-Cysteinyl-tRNA(Cys) (R03650, EC 6.1.1.16). Catalysed by cysteinyl-tRNA synthetase: IA06_02950.
L-Glutamine => Glutaminyl-tRNA. ATP + L-Glutamine + tRNA(Gln) <=> AMP + Diphosphate + Glutaminyl-tRNA (R03652, EC 6.1.1.18). Catalysed by glutaminyl-tRNA synthetase: IA06_12350.
Glycine => Glycyl-tRNA(Gly). ATP + Glycine + tRNA(Gly) <=> AMP + Diphosphate + Glycyl-tRNA(Gly) (R03654, EC 6.1.1.14). Catalysed by glycyl-tRNA synthetase: IA06_12010.
L-Histidine => L-Histidyl-tRNA(His). ATP + L-Histidine + tRNA(His) <=> AMP + Diphosphate + L-Histidyl-tRNA(His) (R03655, EC 6.1.1.21). Catalysed by histidyl-tRNA synthetase: IA06_09880.
L-Isoleucine => L-Isoleucyl-tRNA(Ile). ATP + L-Isoleucine + tRNA(Ile) <=> AMP + Diphosphate + L-Isoleucyl-tRNA(Ile) (R03656, EC 6.1.1.5). Catalysed by isoleucyl-tRNA synthetase: IA06_00995.
L-Leucine => L-Leucyl-tRNA. ATP + L-Leucine + tRNA(Leu) <=> AMP + Diphosphate + L-Leucyl-tRNA (R03657, EC 6.1.1.4). Catalysed by leucyl-tRNA synthetase: IA06_11680.
L-Lysine => L-Lysyl-tRNA. ATP + L-Lysine + tRNA(Lys) <=> AMP + Diphosphate + L-Lysyl-tRNA (R03658, EC 6.1.1.6). Catalysed by lysyl-tRNA synthetase, class II: IA06_05680.
L-Methionine => L-Methionyl-tRNA. ATP + L-Methionine + tRNA(Met) <=> AMP + Diphosphate + L-Methionyl-tRNA (R03659, EC 6.1.1.10). Catalysed by methionyl-tRNA synthetase: IA06_00210.
L-Methionyl-tRNA + 10-Formyltetrahydrofolate <=> Tetrahydrofolate + N-Formylmethionyl-tRNA (R03940, EC 2.1.2.9). Catalysed by methionyl-tRNA formyltransferase: IA06_09815.
L-Phenylalanine => L-Phenylalanyl-tRNA(Phe). ATP + L-Phenylalanine + tRNA(Phe) <=> AMP + Diphosphate + L-Phenylalanyl-tRNA(Phe) (R03660, EC 6.1.1.20). Catalysed by phenylalanyl-tRNA synthetase alpha chain: IA06_00560; phenylalanyl-tRNA synthetase beta chain: IA06_04865.
L-Proline => L-Prolyl-tRNA(Pro). ATP + L-Proline + tRNA(Pro) <=> AMP + Diphosphate + L-Prolyl-tRNA(Pro) (R03661, EC 6.1.1.15). Catalysed by prolyl-tRNA synthetase: IA06_06655.
L-Serine => L-Seryl-tRNA(Ser). ATP + L-Serine + tRNA(Ser) <=> AMP + Diphosphate + L-Seryl-tRNA(Ser) (R03662, EC 6.1.1.11). Catalysed by seryl-tRNA synthetase: IA06_00295.
L-Threonine => L-Threonyl-tRNA(Thr). ATP + L-Threonine + tRNA(Thr) <=> AMP + Diphosphate + L-Threonyl-tRNA(Thr) (R03663, EC 6.1.1.3). Catalysed by threonyl-tRNA synthetase: IA06_04155.
L-Tryptophan => L-Tryptophanyl-tRNA(Trp). ATP + L-Tryptophan + tRNA(Trp) <=> AMP + Diphosphate + L-Tryptophanyl-tRNA(Trp) (R03664, EC 6.1.1.2). Catalysed by tryptophanyl-tRNA synthetase: IA06_11075.
L-Valine => L-Valyl-tRNA(Val). ATP + L-Valine + tRNA(Val) <=> AMP + Diphosphate + L-Valyl-tRNA(Val) (R03665, EC 6.1.1.9). Catalysed by valyl-tRNA synthetase: IA06_08165.
L-Aspartate => L-Aspartyl-tRNA(Asp). tRNA(Asp) + L-Aspartate + ATP <=> L-Aspartyl-tRNA(Asp) + Diphosphate + AMP (R05577, EC 6.1.1.12). Catalysed by aspartyl-tRNA synthetase: IA06_01290.
L-Glutamate => L-Glutamyl-tRNA(Glu). tRNA(Glu) + L-Glutamate + ATP <=> L-Glutamyl-tRNA(Glu) + Diphosphate + AMP (R05578, EC 6.1.1.17). Catalysed by glutamyl-tRNA synthetase: IA06_12375.
L-Serine => L-Seryl-tRNA(Sec). ATP + L-Serine + tRNA(Sec) <=> AMP + Diphosphate + L-Seryl-tRNA(Sec) (R08218, EC 6.1.1.11). Catalysed by seryl-tRNA synthetase: IA06_00295.

Other genes on the map
IA06_10775: tRNA-Ala [K14218]
IA06_11865: tRNA-Ala [K14218]
IA06_03420: tRNA-Arg [K14219]
IA06_03825: tRNA-Arg [K14219]
IA06_10035: tRNA-Arg [K14219]
IA06_00335: tRNA-Asn [K14220]
IA06_01205: tRNA-Asp [K14221]
IA06_12340: tRNA-Cys [K14222]
IA06_01415: tRNA-Gln [K14223]
IA06_06645: tRNA-Glu [K14224]
IA06_06650: tRNA-Glu [K14224]
IA06_01910: tRNA-Gly [K14225]
IA06_10455: tRNA-Gly [K14225]
IA06_03220: tRNA-His [K14226]
IA06_10780: tRNA-Ile [K14227]
IA06_00675: tRNA-Leu [K14228]
IA06_00680: tRNA-Leu [K14228]
IA06_01905: tRNA-Leu [K14228]
IA06_06900: tRNA-Leu [K14228]
IA06_06890: tRNA-Lys [K14229]
IA06_06895: tRNA-Lys [K14229]
IA06_01090: tRNA-Met [K14230]
IA06_09560: tRNA-Met [K14230]
IA06_09565: tRNA-Met [K14230]
IA06_09790: tRNA-Met [K14230]
IA06_12040: tRNA-Phe [K14231]
IA06_03820: tRNA-Pro [K14232]
IA06_05235: tRNA-Pro [K14232]
IA06_03815: tRNA-Ser [K14233]
IA06_07600: tRNA-Ser [K14233]
IA06_11300: tRNA-Ser [K14233]
IA06_05590: tRNA-Thr [K14234]
IA06_05600: tRNA-Thr [K14234]
IA06_08615: tRNA-Thr [K14234]
IA06_05580: tRNA-Trp [K14235]
IA06_04290: tRNA-Tyr [K14236]
IA06_05595: tRNA-Tyr [K14236]
IA06_02650: tRNA-Val [K14237]
IA06_05015: tRNA-Val [K14237]
